Bacillus_subtilis_subsp__subtilis_str__168_SEED_model (cdanielmachado/carveme_paper): Taurine and hypotaurine metabolism
Organism: Bacillus subtilis
5 reactions and 5 genes.
The model file names no subsystems; reactions are grouped by the subsystem or pathway that their identifiers have in BiGG, VMH, KEGG or MetaCyc, so a group may be only a fragment of its pathway.

1. 3 Sulfo L alanine carboxy lyase taurine forming, EC 4.1.1.-, 4.1.1.15, 4.1.1.29
   H+ + L-Cysteate <=> CO2 + Taurine  (cytosol_0)
   Genes: speA

2. L-arginine:taurine amidinotransferase, EC 2.1.4.1
   L-Arginine + Taurine <=> Ornithine + Taurocyamine  (cytosol_0)
   Genes: tal

3. ATP:acetate phosphotransferase, EC 2.7.2.1, 2.7.2.15
   ATP + Acetate <=> ADP + Acetylphosphate  (cytosol_0)
   Genes: ackA

4. acetyl CoA phosphate acetyltransferase, EC 2.3.1.8
   Phosphate + Acetyl-CoA <=> CoA + Acetylphosphate  (cytosol_0)
   Genes: pta

5. acetyl phosphate sulfite S acetyltransferase acyl phosphate hydrolysing 2 oxoethyl forming, EC 2.3.3.15
   Phosphate + Sulfoacetaldehyde <=> Sulfite + Acetylphosphate  (cytosol_0)
   Genes: mmgD

Genes: speA, ackA, tal, pta, mmgD